Cardiolipin Biosynthesis CL(11:0/12:0/14:0/14:0) (PW184729)

Organism: Homo sapiens
Category: Metabolic

Description:
Cardiolipin (CL) is an important component of the inner mitochondrial membrane where it constitutes about 20% of the total lipid composition. It is essential for the optimal function of numerous enzymes that are involved in mitochondrial energy metabolism (Wikipedia). Cardiolipin biosynthesis occurs mainly in the mitochondria, but there also exists an alternative synthesis route for CDP-diacylglycerol that takes place in the endoplasmic reticulum. This second route may supplement this pathway. All membrane-localized enzymes are coloured dark green in the image. First, dihydroxyacetone phosphate (or glycerone phosphate) from glycolysis is used by the cytosolic enzyme glycerol-3-phosphate dehydrogenase [NAD(+)] to synthesize sn-glycerol 3-phosphate. Second, the mitochondrial outer membrane enzyme glycerol-3-phosphate acyltransferase esterifies an acyl-group to the sn-1 position of sn-glycerol 3-phosphate to form 1-acyl-sn-glycerol 3-phosphate (lysophosphatidic acid or LPA). Third, the enzyme 1-acyl-sn-glycerol-3-phosphate acyltransferase converts LPA into phosphatidic acid (PA or 1,2-diacyl-sn-glycerol 3-phosphate) by esterifying an acyl-group to the sn-2 position of the glycerol backbone. PA is then transferred to the inner mitochondrial membrane to continue cardiolipin synthesis. Fourth, magnesium-dependent phosphatidate cytidylyltransferase catalyzes the conversion of PA into CDP-diacylglycerol. Fifth, CDP-diacylglycerol--glycerol-3-phosphate 3-phosphatidyltransferase synthesizes phosphatidylglycerophosphate (PGP). Sixth, phosphatidylglycerophosphatase and protein-tyrosine phosphatase dephosphorylates PGP to form phosphatidylglycerol (PG). Last, cardiolipin synthase catalyzes the synthesis of cardiolipin by transferring a phosphatidyl group from a second CDP-diacylglycerol to PG. It requires a divalent metal cation cofactor.

Reactions among these elements:
1. Dihydroxyacetone phosphate + NADH => Glycerol 3-phosphate + NAD; catalyst: Glycerol-3-phosphate dehydrogenase [NAD(+)], cytoplasmic (GPD1)

Proteins:
Glycerol-3-phosphate dehydrogenase [NAD(+)], cytoplasmic (GPD1, P21695); 1-Acyl-sn-glycerol-3-phosphate acyltransferase epsilon (AGPAT5, Q9NUQ2); Phosphatidate cytidylyltransferase 2 (CDS2, O95674); CDP-diacylglycerol--glycerol-3-phosphate 3-phosphatidyltransferase, mitochondrial (PGS1, Q32NB8); Phosphatidylglycerophosphatase and protein-tyrosine phosphatase 1 (PTPMT1, Q8WUK0); Cardiolipin synthase (CRLS1, Q9UJA2); Glycerol-3-phosphate acyltransferase

Genes in the diagram:
GPAM

Metabolites:
CDP-DG(14:0/14:0); Coenzyme A; Cytidine monophosphate; Cytidine triphosphate; Dihydroxyacetone phosphate; Glycerol 3-phosphate; Hydrogen Ion; Lauroyl-CoA; NAD; NADH; PG(16:0/16:0); Phosphate; Pyrophosphate; Undecanoyl-CoA; Water

References:
PMID 16678169, PMID 21173190, PMID 22409430, PMID 16460752